BiGGr 562_19202: Lipopolysaccharide Biosynthesis / Recycling
Organism: Escherichia coli (genome 562.19202)
22 reactions and 23 genes.
The model file names no subsystems; reactions are grouped by the subsystem or pathway that their identifiers have in BiGG, VMH, KEGG or MetaCyc, so a group may be only a fragment of its pathway.

1. Tetraacyldisaccharide 4'kinase (TDSK), EC 2.7.1.130
   ATP(4-) + 2,3,2',3'-tetrakis(3-hydroxytetradecanoyl)-alpha-D-glucosaminyl-1,6-beta-D-glucosamine 1-phosphate(2-) → ADP(3-) + hydron + lipid IVA(4-)  (cytosol)
   Genes: ABAFGPLL_02947
   Rhea 20700

2. D-glycero-D-manno-hepose 1-phosphate adenyltransferase (GMHEPAT), EC 2.7.7.70
   ATP(4-) + D-glycero-beta-D-manno-heptose 1-phosphate(2-) + hydron → ADP-D-glycero-beta-D-manno-heptose(2-) + diphosphate(3-)  (cytosol)
   Genes: ABAFGPLL_00697
   Rhea 27465

3. ADP-D-glycero-D-manno-heptose epimerase (AGMHE), EC 5.1.3.20
   ADP-D-glycero-beta-D-manno-heptose(2-) → ADP-L-glycero-beta-D-manno-heptose(2-)  (cytosol)
   Genes: ABAFGPLL_00125
   Rhea 17577

4. heptosyltransferase I (LPS core synthesis) (HEPT1), EC 2.4
   ADP-L-glycero-beta-D-manno-heptose(2-) + (Kdo)2-lipid A(6-) (E. coli) → ADP(3-) + hydron + heptosyl-(KDO)2-lipid A(6-)  (cytosol)
   Genes: ABAFGPLL_00123
   Rhea 28402

5. 3-deoxy-D-manno-octulosonic acid transferase (MOAT), EC 2.4.99.12
   CMP-3-deoxy-beta-D-manno-octulosonate(2-) + lipid IVA(4-) → cytidine 5'-monophosphate(2-) + hydron + (KDO)-lipid IVA(5-)  (cytosol)
   Genes: ABAFGPLL_00114
   Rhea 28066

6. 3-deoxy-D-manno-octulosonic acid transferase (MOAT2), EC 2.4.99.13
   CMP-3-deoxy-beta-D-manno-octulosonate(2-) + (KDO)-lipid IVA(5-) → cytidine 5'-monophosphate(2-) + hydron + (KDO)2-lipid IVA(6-)  (cytosol)
   Genes: ABAFGPLL_00114
   Rhea 28062

7. sedoheptulose 7-phosphate isomerase (S7PI), EC 5.3.1.28
   sedoheptulose 7-phosphate(2-) → D-glycero-D-manno-heptose 7-phosphate(2-)  (cytosol)
   Genes: ABAFGPLL_03637

8. D-glycero-D-manno-heptose 7-phosphate kinase (GMHEPK)
   ATP(4-) + D-glycero-D-manno-heptose 7-phosphate(2-) → ADP(3-) + D-glycero-beta-D-manno-heptose 1,7-bisphosphate(4-) + hydron  (cytosol)
   Genes: ABAFGPLL_00697

9. D-glycero-D-manno-heptose 1,7-bisphosphate phosphatase (GMHEPPA)
   D-glycero-beta-D-manno-heptose 1,7-bisphosphate(4-) + water → D-glycero-beta-D-manno-heptose 1-phosphate(2-) + hydrogenphosphate  (cytosol)
   Genes: ABAFGPLL_03684
   Rhea 28518

10. 3-deoxy -D-manno-octulosonic -acid 8-phosphate synthase (KDOPS), EC 2.5.1.55
   aldehydo-D-arabinose 5-phosphate(2-) + water + phosphonatoenolpyruvate → 3-deoxy-alpha-D-manno-2-octulosonate-8-phosphate(3-) + hydrogenphosphate  (cytosol)
   Genes: ABAFGPLL_02611
   Rhea 14053

11. 3-deoxy-manno-octulosonate-8-phosphatase (KDOPP), EC 3.1.3.45
   water + 3-deoxy-alpha-D-manno-2-octulosonate-8-phosphate(3-) → 3-deoxy-alpha-D-manno-oct-2-ulosonate + hydrogenphosphate  (cytosol)
   Genes: ABAFGPLL_00550
   Rhea 11500

12. 3-deoxy-manno-octulosonate cytidylyltransferase (KDOCT2), EC 2.7.7.38
   CTP(4-) + 3-deoxy-alpha-D-manno-oct-2-ulosonate → CMP-3-deoxy-beta-D-manno-octulosonate(2-) + diphosphate(3-)  (cytosol)
   Genes: ABAFGPLL_02944
   Rhea 23448

13. UDP-3-O-acetylglucosamine deacetylase (UHGADA), EC 3.5.1.108
   water + UDP-3-O-[(3R)-3-hydroxytetradecanoyl]-N-acetylglucosamine(2-) → acetate + UDP-3-O-[(3R)-3-hydroxytetradecanoyl]-alpha-D-glucosamine(1-)  (cytosol)
   Genes: ABAFGPLL_03786
   Rhea 25209

14. lipid A transport via ABC system (periplasm) (LIPAabcpp)
   ATP(4-) [cytosol] + water [cytosol] + (Kdo)2-lipid A(6-) (E. coli) [cytosol] → ADP(3-) [cytosol] + hydron [cytosol] + (Kdo)2-lipid A(6-) (E. coli) [periplasm] + hydrogenphosphate [cytosol]
   Genes: ABAFGPLL_02948

15. lipid A transport via ABC system (periplasm to extracellular) (LIPAabctex)
   ATP(4-) [cytosol] + water [cytosol] + (Kdo)2-lipid A(6-) (E. coli) [periplasm] → ADP(3-) [cytosol] + hydron [cytosol] + (Kdo)2-lipid A(6-) (E. coli) [extracellular space] + hydrogenphosphate [cytosol]
   Genes: ABAFGPLL_03999 and ABAFGPLL_04000 and ABAFGPLL_00549 and ABAFGPLL_00547 and ABAFGPLL_00548 and ABAFGPLL_03825 and ABAFGPLL_03217

16. enterobacterial common antigen transferase (flippase, cytoplasm to periplasm) (ECAtpp)
   alpha-D-FucNAc4-(1->4)-beta-D-ManNAcA-(1->4)-D-GlcNAc-undecaprenyl diphosphate(3-) [cytosol] → alpha-D-FucNAc4-(1->4)-beta-D-ManNAcA-(1->4)-D-GlcNAc-undecaprenyl diphosphate(3-) [periplasm]
   Genes: ABAFGPLL_04492

17. UDP-glucuronate C-4'' decarboxylase (UDPGDC), EC 1.1.1.305
   NAD(1-) + UDP-alpha-D-glucuronate(3-) → carbon dioxide + NADH(2-) + UDP-beta-L-threo-pentopyranos-4-ulose(2-)  (cytosol)
   Genes: ABAFGPLL_01483
   Rhea 24702

18. UDP-4''-ketopentose:UDP-4-amino-4-deoxy-L-arabinose aminotransferase (UDPKAAT), EC 2.6.1.87
   L-glutamate(1-) + UDP-beta-L-threo-pentopyranos-4-ulose(2-) ⇌ 2-oxoglutarate(2-) + UDP-4-amino-4-deoxy-beta-L-arabinopyranose(1-)  (cytosol)
   Genes: ABAFGPLL_01485
   Rhea 24710

19. UDP-L-Ara4N formyltransferase (ULA4NFT), EC 2.1.2.13
   (6R)-10-formyltetrahydrofolate(2-) + UDP-4-amino-4-deoxy-beta-L-arabinopyranose(1-) → hydron + (6S)-5,6,7,8-tetrahydrofolate(2-) + UDP-4-deoxy-4-formamido-beta-L-arabinopyranose(2-)  (cytosol)
   Genes: ABAFGPLL_01483
   Rhea 24706

20. undecaprenyl phosphate transport (cytoplasm to periplasm) (UDCPPtppi)
   ditrans,polycis-undecaprenyl phosphate(2-) [periplasm] → ditrans,polycis-undecaprenyl phosphate(2-) [cytosol]

21. KDO(2)-lipid IV A transport via ABC system (periplasm to extracellular) (K2L4Aabctex)
   ATP(4-) [cytosol] + water [cytosol] + (KDO)2-lipid IVA(6-) [periplasm] → ADP(3-) [cytosol] + hydron [cytosol] + (KDO)2-lipid IVA(6-) [extracellular space] + hydrogenphosphate [cytosol]
   Genes: ABAFGPLL_03999 and ABAFGPLL_04000 and ABAFGPLL_00549 and ABAFGPLL_00547 and ABAFGPLL_00548 and ABAFGPLL_03825 and ABAFGPLL_03217

22. 3-hydroxybenzoyl-CoA thioesterase (3HBZCT)
   3-hydroxybenzoyl-CoA(4-) + water → 3-hydroxybenzoic acid + coenzyme A(4-)  (cytosol)
   Genes: ABAFGPLL_03262

Genes: ABAFGPLL_00114, ABAFGPLL_02947, ABAFGPLL_02944, ABAFGPLL_03684, ABAFGPLL_03637, ABAFGPLL_00125, ABAFGPLL_00697, ABAFGPLL_02611, ABAFGPLL_00550, ABAFGPLL_03786, ABAFGPLL_02948, ABAFGPLL_04492, ABAFGPLL_01483, ABAFGPLL_01485, ABAFGPLL_00123, ABAFGPLL_03999, ABAFGPLL_04000, ABAFGPLL_00549, ABAFGPLL_00547, ABAFGPLL_00548, ABAFGPLL_03825, ABAFGPLL_03217, ABAFGPLL_03262